One subsystem of 1624.0 (lanl/friendlyNets), a genome-scale metabolic model of Ligilactobacillus salivarius: 4 reactions and 10 genes.
The model file names no subsystems; reactions are grouped by the subsystem or pathway that their identifiers have in BiGG, VMH, KEGG or MetaCyc, so a group may be only a fragment of its pathway.

- 2-Phenylacetamide + H2O + H+ ⇌ NH3 + PACT in the cytosol. 2-phenylacetamide amidohydrolase (EC 3.5.1.4), encoded by WP_003699406.1.
- Acetaldehyde + NAD + CoA ⇌ NADH + Acetyl-CoA + H+ in the cytosol. acetaldehyde:NAD+ oxidoreductase (CoA-acetylating) (EC 1.2.1.10), encoded by WP_003699427.1 or WP_003699427.1 or WP_003699301.1 or WP_003700917.1.
- (3S)-3-Hydroxyadipyl-CoA + NAD + 4 H+ ⇌ 3-Oxoadipyl-CoA + NADH in the cytosol. (S)-3-hydroxyacyl-CoA:NAD+ oxidoreductase (EC 1.1.1.157, 1.1.1.35), encoded by WP_003700810.1.
- 2-Oxoglutarate + L-Phenylalanine ⇌ Phenylpyruvate + L-Glutamate in the cytosol. L-Phenylalanine:2-oxoglutarate aminotransferase (EC 2.6.1.1, 2.6.1.5, 2.6.1.57), encoded by WP_003699665.1 or WP_003701201.1 or WP_003700077.1 or WP_003699659.1 or WP_003700167.1.

Genes: WP_003699406.1, WP_003699427.1, WP_003699301.1, WP_003700917.1, WP_003700810.1, WP_003699665.1, WP_003701201.1, WP_003700077.1, WP_003699659.1, WP_003700167.1

Subsystem: Phenylalanine metabolism